Purine and Pyrimidine Biosynthesis in Corynebacterium casei LMG S 19264
Subsystem of EMBL GEMs Corynebacterium casei LMG S 19264, a genome-scale metabolic model of Corynebacterium casei LMG S 19264. It holds 20 reactions and 20 genes.
The model file names no subsystems; reactions are grouped by the subsystem or pathway that their identifiers have in BiGG, VMH, KEGG or MetaCyc, so a group may be only a fragment of its pathway.

reaction | equation | compartment | EC | gene rule | PMID
Adenylosuccinate synthase | L-Aspartate + GTP + IMP => N6-(1,2-Dicarboxyethyl)-AMP + GDP + 2 H+ + Phosphate | cytosol | 6.3.4.4 | WP_006822613.1 | -
Adenylsuccinate lyase | N6-(1,2-Dicarboxyethyl)-AMP <=> AMP + Fumarate | cytosol | 4.3.2.2 | WP_025388127.1 | -
Adenylosuccinate lyase | (S)-2-[5-Amino-1-(5-phospho-D-ribosyl)imidazole-4-carboxamido]succinate <=> 5-Amino-1-(5-Phospho-D-ribosyl)imidazole-4-carboxamide + Fumarate | cytosol | 4.3.2.2 | WP_025388127.1 | -
Phosphoribosylaminoimidazolecarboxamide formyltransferase | 10-Formyltetrahydrofolate + 5-Amino-1-(5-Phospho-D-ribosyl)imidazole-4-carboxamide <=> 5-Formamido-1-(5-phospho-D-ribosyl)imidazole-4-carboxamide + 5,6,7,8-Tetrahydrofolate | cytosol | 2.1.2.3 | WP_006822989.1 | -
IMP cyclohydrolase | H2O + IMP <=> 5-Formamido-1-(5-phospho-D-ribosyl)imidazole-4-carboxamide | cytosol | 3.5.4.10 | WP_006822989.1 | -
Phosphoribosylglycinamide formyltransferase | 10-Formyltetrahydrofolate + N1-(5-Phospho-D-ribosyl)glycinamide <=> N2-Formyl-N1-(5-phospho-D-ribosyl)glycinamide + H+ + 5,6,7,8-Tetrahydrofolate | cytosol | 2.1.2.2 | WP_006822988.1 | -
Phosphoribosylformylglycinamidine synthase | ATP + N2-Formyl-N1-(5-phospho-D-ribosyl)glycinamide + L-Glutamine + H2O => ADP + 2-(Formamido)-N1-(5-phospho-D-ribosyl)acetamidine + L-Glutamate + H+ + Phosphate | cytosol | 6.3.5.3 | WP_006822239.1 or (WP_025388121.1 and WP_025388122.1) | -
Phosphoribosylaminoimidazole synthase | ATP + 2-(Formamido)-N1-(5-phospho-D-ribosyl)acetamidine => ADP + 5-amino-1-(5-phospho-D-ribosyl)imidazole + 2 H+ + Phosphate | cytosol | 6.3.3.1 | WP_025388116.1 | -
Aspartate carbamoyltransferase | L-Aspartate + Carbamoyl phosphate => N-Carbamoyl-L-aspartate + H+ + Phosphate | cytosol | 2.1.3.2 | WP_006821605.1 | -
Dihydroorotase | (S)-Dihydroorotate + H2O <=> N-Carbamoyl-L-aspartate + H+ | cytosol | 3.5.2.3 | WP_006821606.1 | -
CTP synthase (glutamine) | ATP + L-Glutamine + H2O + UTP => ADP + CTP + L-Glutamate + 2 H+ + Phosphate | cytosol | 6.3.4.2 | WP_025387304.1 | -
Dihydoorotic acid dehydrogenase (quinone8) | (S)-Dihydroorotate + Ubiquinone-8 => Orotate + Ubiquinol-8 | cytosol | - | WP_006823703.1 | -
Orotate phosphoribosyltransferase | Orotidine 5'-phosphate + Diphosphate <=> Orotate + 5-Phospho-alpha-D-ribose 1-diphosphate | cytosol | 2.4.2.10 | WP_025388199.1 | -
Glutamine phosphoribosyldiphosphate amidotransferase | L-Glutamine + H2O + 5-Phospho-alpha-D-ribose 1-diphosphate => L-Glutamate + Diphosphate + 5-Phospho-beta-D-ribosylamine | cytosol | 2.4.2.14 | WP_025387431.1 or WP_025388117.1 | -
Phosphoribosylglycinamide synthase | ATP + Glycine + 5-Phospho-beta-D-ribosylamine <=> ADP + N1-(5-Phospho-D-ribosyl)glycinamide + H+ + Phosphate | cytosol | 6.3.4.13 | WP_006823169.1 | -
GAR transformylase-T | ATP + Formate + N1-(5-Phospho-D-ribosyl)glycinamide => ADP + N2-Formyl-N1-(5-phospho-D-ribosyl)glycinamide + H+ + Phosphate | cytosol | 2.1.2.- | WP_025388194.1 | -
Dihydroorotic acid (menaquinone-8) | (S)-Dihydroorotate + Menaquinone 8 => Menaquinol 8 + Orotate | cytosol | - | WP_006823703.1 | -
GMP synthase | ATP + L-Glutamine + H2O + Xanthosine 5'-phosphate => AMP + L-Glutamate + GMP + 2 H+ + Diphosphate | cytosol | 6.3.5.2 | WP_038574902.1 | -
Orotidine-5'-phosphate decarboxylase | H+ + Orotidine 5'-phosphate => CO2 + UMP | cytosol | 4.1.1.23 | WP_006821609.1 | -
Phosphoribosylaminoimidazolesuccinocarboxamide synthase | 5-amino-1-(5-phospho-D-ribosyl)imidazole-4-carboxylate + L-Aspartate + ATP => (S)-2-[5-Amino-1-(5-phospho-D-ribosyl)imidazole-4-carboxamido]succinate + ADP + H+ + Phosphate | cytosol | 6.3.2.6 | WP_025388126.1 | -

Genes: WP_025388127.1, WP_006822613.1, WP_006822989.1, WP_006821605.1, WP_025387304.1, WP_006823703.1, WP_006821606.1, WP_006822988.1, WP_025388194.1, WP_025387431.1, WP_025388117.1, WP_038574902.1, WP_006821609.1, WP_025388199.1, WP_006823169.1, WP_025388116.1, WP_025388126.1, WP_006822239.1, WP_025388121.1, WP_025388122.1